Aromatic Compound degradation in an organism or community that the file does not name
Subsystem of SRR9275342.asm1 (Gibbons-Lab/2021_microbiome_course_data), a genome-scale metabolic model of an organism or community that the file does not name. It holds 4 reactions and 2 genes.
The model file names no subsystems; reactions are grouped by the subsystem or pathway that their identifiers have in BiGG, VMH, KEGG or MetaCyc, so a group may be only a fragment of its pathway.

1. 2-[hydroxy(phenyl)methyl]-succinyl-CoA dehydrogenase (HMPSCD)
   (Hydroxymethylphenyl)succinyl-CoA + NAD+ <-> H+ + NADH + O-Succinylbenzoyl-CoA  (cytosol)
   Genes: k141_12_164 and k141_30_643

2. Benzoylsuccinyl-CoA thiolase (BSCT)
   CoA + 4 H+ + O-Succinylbenzoyl-CoA <-> Benzoyl-CoA + Succinyl-CoA  (cytosol)

3. Succinyl:benzoate CoA transferase (SUCBZT1)
   Benzoate + 4 H+ + Succinyl-CoA <-> Benzoyl-CoA + Succinate  (cytosol)

4. Benzaldehyde dehydrogenase (BZDH), EC 1.2.1.28, 1.2.1.29
   Benzaldehyde + H2O + NAD+ <-> Benzoate + 2 H+ + NADH  (cytosol)

Genes: k141_12_164, k141_30_643